# Nucleotide excision repair - Yersinia pseudotuberculosis PB1/+ (serotype 1B)
KEGG pathway ypb03420
Organism: Yersinia pseudotuberculosis PB1/+ (serotype 1B) (Prokaryotes > Bacteria > Enterobacteria > Yersinia)
The steps and any description are KEGG's general ones. This genome's genes are matched to them by orthology.
Class: Genetic Information Processing > Replication and repair

[Genes]
* YPTS_2527: transcription-repair coupling factor [K03723; EC 5.6.2.4]
* YPTS_0402: excinuclease ABC, A subunit [K03701]
* YPTS_1266: excinuclease ABC, B subunit [K03702]
* YPTS_1868: excinuclease ABC, C subunit [K03703]
* YPTS_0207: DNA helicase II [K03657; EC 5.6.2.4]
* YPTS_0019: DNA polymerase I [K02335; EC 2.7.7.7]
* YPTS_0039: NAD-dependent DNA ligase adenylation [K01972; EC 6.5.1.2]
* YPTS_2811: DNA ligase, NAD-dependent [K01972; EC 6.5.1.2]
